Pathway: 2-Oxocarboxylic acid metabolism - Klebsiella variicola At-22
KEGG pathway kva01210
Organism: Klebsiella variicola At-22 (Prokaryotes > Bacteria > Enterobacteria > Klebsiella)
The steps and any description are KEGG's general ones. This genome's genes are matched to them by orthology.
Class: Pathway map

## Valine/isoleucine biosynthesis, pyruvate => valine / 2-oxobutanoate => isoleucine (module M00019, complete in this genome)
(1) Pyruvate => (S)-2-Acetolactate. (S)-2-Acetolactate + CO2 <=> 2 Pyruvate (R00226, EC 2.2.1.6). Catalysed by acetolactate synthase I/II/III large subunit: Kvar_0030, Kvar_0981, Kvar_2213, Kvar_4300, Kvar_4961; acetolactate synthase I/III small subunit: Kvar_0031, Kvar_4299; acetolactate synthase II small subunit: Kvar_4960.
(2) (S)-2-Acetolactate <=> 3-Hydroxy-3-methyl-2-oxobutanoic acid (R05071, EC 1.1.1.86). Catalysed by ketol-acid reductoisomerase: Kvar_4955.
(3) 3-Hydroxy-3-methyl-2-oxobutanoic acid => (R)-2,3-Dihydroxy-3-methylbutanoate. (R)-2,3-Dihydroxy-3-methylbutanoate + NADP+ <=> 3-Hydroxy-3-methyl-2-oxobutanoic acid + NADPH + H+ (R04440, EC 1.1.1.86). Catalysed by ketol-acid reductoisomerase: Kvar_4955.
Alternative to steps 2-3: (S)-2-Acetolactate => (R)-2,3-Dihydroxy-3-methylbutanoate. (R)-2,3-Dihydroxy-3-methylbutanoate + NADP+ <=> (S)-2-Acetolactate + NADPH + H+ (R04439, EC 1.1.1.86). Catalysed by ketol-acid reductoisomerase: Kvar_4955.
(4) (R)-2,3-Dihydroxy-3-methylbutanoate => 3-Methyl-2-oxobutanoic acid. (R)-2,3-Dihydroxy-3-methylbutanoate <=> 3-Methyl-2-oxobutanoic acid + H2O (R04441, EC 4.2.1.9). Catalysed by dihydroxy-acid dehydratase: Kvar_4958.
(5) 3-Methyl-2-oxobutanoic acid <=> L-Valine. L-Valine + 2-Oxoglutarate <=> 3-Methyl-2-oxobutanoic acid + L-Glutamate (R01214, EC 2.6.1.42). Catalysed by branched-chain amino acid aminotransferase: Kvar_4959.
(6) New starting compound: 2-Oxobutanoate => (S)-2-Aceto-2-hydroxybutanoate. Pyruvate + 2-Oxobutanoate <=> (S)-2-Aceto-2-hydroxybutanoate + CO2 (R08648, EC 2.2.1.6). Catalysed by acetolactate synthase I/II/III large subunit: Kvar_0030, Kvar_0981, Kvar_2213, Kvar_4300, Kvar_4961; acetolactate synthase I/III small subunit: Kvar_0031, Kvar_4299; acetolactate synthase II small subunit: Kvar_4960.
(7) (S)-2-Aceto-2-hydroxybutanoate <=> (R)-3-Hydroxy-3-methyl-2-oxopentanoate (R05069, EC 1.1.1.86). Catalysed by ketol-acid reductoisomerase: Kvar_4955.
(8) (R)-3-Hydroxy-3-methyl-2-oxopentanoate => (R)-2,3-Dihydroxy-3-methylpentanoate. (R)-2,3-Dihydroxy-3-methylpentanoate + NADP+ <=> (R)-3-Hydroxy-3-methyl-2-oxopentanoate + NADPH + H+ (R05068, EC 1.1.1.86). Catalysed by ketol-acid reductoisomerase: Kvar_4955.
(9) (R)-2,3-Dihydroxy-3-methylpentanoate => (S)-3-Methyl-2-oxopentanoic acid. (R)-2,3-Dihydroxy-3-methylpentanoate <=> (S)-3-Methyl-2-oxopentanoic acid + H2O (R05070, EC 4.2.1.9). Catalysed by dihydroxy-acid dehydratase: Kvar_4958.
(10) (S)-3-Methyl-2-oxopentanoic acid <=> L-Isoleucine. L-Isoleucine + 2-Oxoglutarate <=> (S)-3-Methyl-2-oxopentanoic acid + L-Glutamate (R02199, EC 2.6.1.42). Catalysed by branched-chain amino acid aminotransferase: Kvar_4959.

## Citrate cycle, first carbon oxidation, oxaloacetate => 2-oxoglutarate (module M00010, complete in this genome)
(1) Oxaloacetate + Acetyl-CoA => Citrate. Citrate + CoA <=> Acetyl-CoA + H2O + Oxaloacetate (R00351, EC 2.3.3.1). Catalysed by citrate synthase: Kvar_3644, Kvar_3891.
(2) Citrate => Isocitrate. Citrate <=> cis-Aconitate + H2O (R01325, EC 4.2.1.3). Catalysed by aconitate hydratase: Kvar_3041, Kvar_4365; aconitate hydratase 2 / 2-methylisocitrate dehydratase: Kvar_4258. Then: Isocitrate <=> cis-Aconitate + H2O (R01900, EC 4.2.1.3). Catalysed by aconitate hydratase: Kvar_3041, Kvar_4365; aconitate hydratase 2 / 2-methylisocitrate dehydratase: Kvar_4258. Alternatively: Citrate <=> Isocitrate (R01324, EC 4.2.1.3). Catalysed by aconitate hydratase: Kvar_3041, Kvar_4365; aconitate hydratase 2 / 2-methylisocitrate dehydratase: Kvar_4258.
(3) Isocitrate => 2-Oxoglutarate. Isocitrate + NADP+ <=> Oxalosuccinate + NADPH + H+ (R01899, EC 1.1.1.42). Catalysed by isocitrate dehydrogenase: Kvar_3235. Then: Oxalosuccinate <=> 2-Oxoglutarate + CO2 (R00268, EC 1.1.1.42). Catalysed by isocitrate dehydrogenase: Kvar_3235. Alternatively: Isocitrate + NADP+ <=> 2-Oxoglutarate + CO2 + NADPH + H+ (R00267, EC 1.1.1.42). Catalysed by isocitrate dehydrogenase: Kvar_3235.

## Ornithine biosynthesis, glutamate => ornithine (module M00028, complete in this genome)
(1) L-Glutamate => N-Acetyl-L-glutamate. Acetyl-CoA + L-Glutamate <=> CoA + N-Acetyl-L-glutamate (R00259, EC 2.3.1.1). Catalysed by amino-acid N-acetyltransferase: Kvar_0844.
(2) N-Acetyl-L-glutamate => N-Acetyl-L-glutamate 5-phosphate. ATP + N-Acetyl-L-glutamate <=> ADP + N-Acetyl-L-glutamate 5-phosphate (R02649, EC 2.7.2.8). Catalysed by acetylglutamate kinase: Kvar_4973.
(3) N-Acetyl-L-glutamate 5-phosphate => N-Acetyl-L-glutamate 5-semialdehyde. N-Acetyl-L-glutamate 5-semialdehyde + Orthophosphate + NADP+ <=> N-Acetyl-L-glutamate 5-phosphate + NADPH + H+ (R03443, EC 1.2.1.38). Catalysed by N-acetyl-gamma-glutamyl-phosphate reductase: Kvar_4974.
(4) N-Acetyl-L-glutamate 5-semialdehyde => N-Acetylornithine. N-Acetylornithine + 2-Oxoglutarate <=> N-Acetyl-L-glutamate 5-semialdehyde + L-Glutamate (R02283, EC 2.6.1.11). Catalysed by acetylornithine/N-succinyldiaminopimelate aminotransferase: Kvar_0356.
(5) N-Acetylornithine => L-Ornithine. N-Acetylornithine + H2O <=> Acetate + L-Ornithine (R00669, EC 3.5.1.16). Catalysed by acetylornithine deacetylase: Kvar_2903, Kvar_4975.

## Leucine biosynthesis, 2-oxoisovalerate => 2-oxoisocaproate (module M00432, complete in this genome)
(1) 3-Methyl-2-oxobutanoic acid + Acetyl-CoA => alpha-Isopropylmalate. alpha-Isopropylmalate + CoA <=> Acetyl-CoA + 3-Methyl-2-oxobutanoic acid + H2O (R01213, EC 2.3.3.13). Catalysed by 2-isopropylmalate synthase: Kvar_1052, Kvar_4303.
(2) alpha-Isopropylmalate => (2R,3S)-3-Isopropylmalate. alpha-Isopropylmalate <=> 2-Isopropylmaleate + H2O (R03968, EC 4.2.1.33). Catalysed by 3-isopropylmalate/(R)-2-methylmalate dehydratase large subunit: Kvar_4305; 3-isopropylmalate/(R)-2-methylmalate dehydratase small subunit: Kvar_4306. Then: (2R,3S)-3-Isopropylmalate <=> 2-Isopropylmaleate + H2O (R04001, EC 4.2.1.33). Catalysed by 3-isopropylmalate/(R)-2-methylmalate dehydratase large subunit: Kvar_4305; 3-isopropylmalate/(R)-2-methylmalate dehydratase small subunit: Kvar_4306.
(3) (2R,3S)-3-Isopropylmalate => 4-Methyl-2-oxopentanoate. (2R,3S)-3-Isopropylmalate + NAD+ <=> (2S)-2-Isopropyl-3-oxosuccinate + NADH + H+ (R04426, EC 1.1.1.85). Catalysed by 3-isopropylmalate dehydrogenase: Kvar_4304. Then: 4-Methyl-2-oxopentanoate + CO2 <=> (2S)-2-Isopropyl-3-oxosuccinate (R01652). Non-enzymatic.

## Pyruvate oxidation, pyruvate => acetyl-CoA (module M00307, complete in this genome)
(1) Pyruvate + Thiamin diphosphate => 2-(alpha-Hydroxyethyl)thiamine diphosphate. Pyruvate + Thiamin diphosphate <=> 2-(alpha-Hydroxyethyl)thiamine diphosphate + CO2 (R00014, EC 1.2.4.1, 2.2.1.6). Catalysed by pyruvate dehydrogenase E1 component: Kvar_4264; acetolactate synthase I/II/III large subunit: Kvar_0030, Kvar_0981, Kvar_2213, Kvar_4300, Kvar_4961; acetolactate synthase I/III small subunit: Kvar_0031, Kvar_4299; acetolactate synthase II small subunit: Kvar_4960.
(2) 2-(alpha-Hydroxyethyl)thiamine diphosphate + Enzyme N6-(lipoyl)lysine <=> [Dihydrolipoyllysine-residue acetyltransferase] S-acetyldihydrolipoyllysine + Thiamin diphosphate (R03270, EC 1.2.4.1). Catalysed by pyruvate dehydrogenase E1 component: Kvar_4264.
(3) [Dihydrolipoyllysine-residue acetyltransferase] S-acetyldihydrolipoyllysine => Acetyl-CoA + Enzyme N6-(dihydrolipoyl)lysine. Acetyl-CoA + Enzyme N6-(dihydrolipoyl)lysine <=> CoA + [Dihydrolipoyllysine-residue acetyltransferase] S-acetyldihydrolipoyllysine (R02569, EC 2.3.1.12). Catalysed by pyruvate dehydrogenase E2 component (dihydrolipoyllysine-residue acetyltransferase): Kvar_4123, Kvar_4263.
Alternative to steps 1-3: Pyruvate => Acetyl-CoA. Pyruvate + CoA + NAD+ <=> Acetyl-CoA + CO2 + NADH + H+ (R00209, EC 1.2.1.104). Catalysed by pyruvate dehydrogenase E1 component: Kvar_4264; dihydrolipoyl dehydrogenase: Kvar_4124, Kvar_4262; pyruvate dehydrogenase E2 component (dihydrolipoyllysine-residue acetyltransferase): Kvar_4123, Kvar_4263. Alternatively: 2 Reduced ferredoxin + Acetyl-CoA + CO2 + 2 H+ <=> 2 Oxidized ferredoxin + Pyruvate + CoA (R01196, EC 1.2.7.1). Catalysed by pyruvate-ferredoxin/flavodoxin oxidoreductase: Kvar_1604, Kvar_2922. Alternatively: Pyruvate + CoA + Oxidized flavodoxin <=> Acetyl-CoA + CO2 + Reduced flavodoxin (R10866, EC 1.2.8.1). Catalysed by pyruvate-ferredoxin/flavodoxin oxidoreductase: Kvar_1604, Kvar_2922.
(4) Enzyme N6-(dihydrolipoyl)lysine => Enzyme N6-(lipoyl)lysine. Enzyme N6-(dihydrolipoyl)lysine + NAD+ <=> Enzyme N6-(lipoyl)lysine + NADH + H+ (R07618, EC 1.8.1.4). Catalysed by dihydrolipoyl dehydrogenase: Kvar_4124, Kvar_4262.

## Ectoine biosynthesis, aspartate => ectoine (module M00033, partly present)
(1) L-Aspartate => 4-Phospho-L-aspartate. ATP + L-Aspartate <=> ADP + 4-Phospho-L-aspartate (R00480, EC 2.7.2.4). Catalysed by aspartate kinase: Kvar_4832.
(2) 4-Phospho-L-aspartate => L-Aspartate 4-semialdehyde. L-Aspartate 4-semialdehyde + Orthophosphate + NADP+ <=> 4-Phospho-L-aspartate + NADPH + H+ (R02291, EC 1.2.1.11). Catalysed by aspartate-semialdehyde dehydrogenase: Kvar_0301, Kvar_2539.
(3) L-Aspartate 4-semialdehyde => L-2,4-Diaminobutanoate. L-Glutamate + L-Aspartate 4-semialdehyde <=> 2-Oxoglutarate + L-2,4-Diaminobutanoate (R06977, EC 2.6.1.76). Catalysed by diaminobutyrate-2-oxoglutarate transaminase: Kvar_2499.
(4) L-2,4-Diaminobutanoate => N(gamma)-Acetyldiaminobutyrate. Reaction R06978. No gene is listed for this step.
(5) N(gamma)-Acetyldiaminobutyrate => Ectoine. Reaction R06979. No gene is listed for this step.

## Isoleucine biosynthesis, pyruvate => 2-oxobutanoate (module M00535, partly present)
(1) Pyruvate => (R)-2-Methylmalate. Reaction R07399. No gene is listed for this step.
(2) (R)-2-Methylmalate => 2-Methylmaleate. (R)-2-Methylmalate <=> 2-Methylmaleate + H2O (R03896, EC 4.2.1.35). Catalysed by 3-isopropylmalate/(R)-2-methylmalate dehydratase large subunit: Kvar_4305; 3-isopropylmalate/(R)-2-methylmalate dehydratase small subunit: Kvar_4306.
(3) 2-Methylmaleate => D-erythro-3-Methylmalate. 2-Methylmaleate + H2O <=> D-erythro-3-Methylmalate (R03898, EC 4.2.1.35). Catalysed by 3-isopropylmalate/(R)-2-methylmalate dehydratase large subunit: Kvar_4305; 3-isopropylmalate/(R)-2-methylmalate dehydratase small subunit: Kvar_4306.
(4) D-erythro-3-Methylmalate => 2-Oxobutanoate. 2-Oxobutanoate + CO2 + NADH + H+ <=> D-erythro-3-Methylmalate + NAD+ (R00994, EC 1.1.1.85). Catalysed by 3-isopropylmalate dehydrogenase: Kvar_4304.

## Further reactions
2-Oxoglutarate <=> L-Glutamate. L-Alanine + 2-Oxoglutarate <=> Pyruvate + L-Glutamate (R00258, EC 2.6.1.2). Catalysed by alanine-synthesizing transaminase: Kvar_1373.
Links 2-Oxoglutarate + L-Phenylalanine and L-Glutamate + Phenylpyruvate. L-Phenylalanine + 2-Oxoglutarate <=> Phenylpyruvate + L-Glutamate (R00694, EC 2.6.1.1). Catalysed by aspartate aminotransferase: Kvar_1674, Kvar_3162, Kvar_4111; aspartate aminotransferase: Kvar_3421.
Links 2-Oxoglutarate + L-Tyrosine and L-Glutamate + 3-(4-Hydroxyphenyl)pyruvate. L-Tyrosine + 2-Oxoglutarate <=> 3-(4-Hydroxyphenyl)pyruvate + L-Glutamate (R00734, EC 2.6.1.1). Catalysed by aspartate aminotransferase: Kvar_1674, Kvar_3162, Kvar_4111; aspartate aminotransferase: Kvar_3421.
2-Oxoglutarate => Succinyl-CoA. 2-Oxoglutarate + CoA + NAD+ <=> Succinyl-CoA + CO2 + NADH + H+ (R08549, EC 1.2.1.105). Catalysed by 2-oxoglutarate dehydrogenase E1 component: Kvar_3639; dihydrolipoyl dehydrogenase: Kvar_4124, Kvar_4262; 2-oxoglutarate dehydrogenase E2 component (dihydrolipoamide succinyltransferase): Kvar_3638.
2-Oxoadipate => Glutaryl-CoA. 2-Oxoadipate + CoA + NAD+ <=> Glutaryl-CoA + CO2 + NADH + H+ (R01933, EC 1.2.1.-). Catalysed by dihydrolipoyl dehydrogenase: Kvar_4124, Kvar_4262; 2-oxoglutarate dehydrogenase E2 component (dihydrolipoamide succinyltransferase): Kvar_3638.
2-Oxoadipate <=> L-2-Aminoadipate. L-2-Aminoadipate + 2-Oxoglutarate <=> 2-Oxoadipate + L-Glutamate (R01939, EC 2.6.1.39). Catalysed by 2-aminoadipate transaminase: Kvar_0676.
(S)-2-Acetolactate => (R)-Acetoin. (S)-2-Acetolactate <=> (R)-Acetoin + CO2 (R02948, EC 4.1.1.5). Catalysed by acetolactate decarboxylase: Kvar_2214.
3-Methyl-2-oxobutanoic acid => 2-Methylpropanoyl-CoA. 3-Methyl-2-oxobutanoic acid + CoA + NAD+ <=> 2-Methylpropanoyl-CoA + CO2 + NADH + H+ (R01210, EC 1.2.1.25). Catalysed by dihydrolipoyl dehydrogenase: Kvar_4124, Kvar_4262.
2-Oxobutanoate <=> (S)-2-Aminobutanoate. (S)-2-Aminobutanoate + 2-Oxoglutarate <=> 2-Oxobutanoate + L-Glutamate (R10991, EC 2.6.1.42). Catalysed by branched-chain amino acid aminotransferase: Kvar_4959.
(S)-3-Methyl-2-oxopentanoic acid => (S)-2-Methylbutanoyl-CoA. (S)-3-Methyl-2-oxopentanoic acid + CoA + NAD+ <=> (S)-2-Methylbutanoyl-CoA + CO2 + NADH + H+ (R03171, EC 1.2.1.25). Catalysed by dihydrolipoyl dehydrogenase: Kvar_4124, Kvar_4262.
Oxaloacetate <=> L-Aspartate. L-Aspartate + 2-Oxoglutarate <=> Oxaloacetate + L-Glutamate (R00355, EC 2.6.1.1). Catalysed by aspartate aminotransferase: Kvar_1674, Kvar_3162, Kvar_4111; aspartate aminotransferase: Kvar_3421.
alpha-Isopropylmalate => (2R,3S)-3-Isopropylmalate. (2R,3S)-3-Isopropylmalate <=> alpha-Isopropylmalate (R10170, EC 4.2.1.33). Catalysed by 3-isopropylmalate/(R)-2-methylmalate dehydratase large subunit: Kvar_4305; 3-isopropylmalate/(R)-2-methylmalate dehydratase small subunit: Kvar_4306.
(2R,3S)-3-Isopropylmalate => 4-Methyl-2-oxopentanoate. (2R,3S)-3-Isopropylmalate + NAD+ <=> 4-Methyl-2-oxopentanoate + CO2 + NADH + H+ (R10052, EC 1.1.1.85). Catalysed by 3-isopropylmalate dehydrogenase: Kvar_4304.
4-Methyl-2-oxopentanoate <=> L-Leucine. L-Leucine + 2-Oxoglutarate <=> 4-Methyl-2-oxopentanoate + L-Glutamate (R01090, EC 2.6.1.42). Catalysed by branched-chain amino acid aminotransferase: Kvar_4959.
4-Methyl-2-oxopentanoate => 3-Methylbutanoyl-CoA. 4-Methyl-2-oxopentanoate + CoA + NAD+ <=> 3-Methylbutanoyl-CoA + CO2 + NADH + H+ (R01651, EC 1.2.1.25). Catalysed by dihydrolipoyl dehydrogenase: Kvar_4124, Kvar_4262.
L-Alanine <=> Pyruvate. L-Alanine + Glyoxylate <=> Pyruvate + Glycine (R00369, EC 2.6.1.-). Catalysed by 2-aminoadipate transaminase: Kvar_0676.
2-(2'-Methylthio)ethylmalic acid <=> 3-(2'-Methylthio)ethylmalic acid (R08620, EC 4.2.1.170). Catalysed by 3-isopropylmalate/(R)-2-methylmalate dehydratase large subunit: Kvar_4305.
Links 2-Oxo-5-methylthiopentanoic acid and Homomethionine. 2-Oxo-5-methylthiopentanoic acid + L-Amino acid <=> Homomethionine + 2-Oxo acid (R08622, EC 2.6.1.-). Catalysed by branched-chain amino acid aminotransferase: Kvar_4959.
2-(3'-Methylthio)propylmalic acid <=> 3-(3'-Methylthio)propylmalic acid (R08624, EC 4.2.1.170). Catalysed by 3-isopropylmalate/(R)-2-methylmalate dehydratase large subunit: Kvar_4305.
Links 2-Oxo-6-methylthiohexanoic acid and Dihomomethionine. 2-Oxo-6-methylthiohexanoic acid + L-Amino acid <=> Dihomomethionine + 2-Oxo acid (R08626, EC 2.6.1.-). Catalysed by branched-chain amino acid aminotransferase: Kvar_4959.
2-(4'-Methylthio)butylmalic acid <=> 3-(4'-Methylthio)butylmalic acid (R08628, EC 4.2.1.170). Catalysed by 3-isopropylmalate/(R)-2-methylmalate dehydratase large subunit: Kvar_4305.
2-(5'-Methylthio)pentylmalic acid <=> 3-(5'-Methylthio)pentylmalic acid (R08634, EC 4.2.1.170). Catalysed by 3-isopropylmalate/(R)-2-methylmalate dehydratase large subunit: Kvar_4305.
2-(6'-Methylthio)hexylmalic acid <=> 3-(6'-Methylthio)hexylmalic acid (R08641, EC 4.2.1.170). Catalysed by 3-isopropylmalate/(R)-2-methylmalate dehydratase large subunit: Kvar_4305.
2-(7'-Methylthio)heptylmalic acid <=> 3-(7'-Methylthio)heptylmalic acid (R08645, EC 4.2.1.170). Catalysed by 3-isopropylmalate/(R)-2-methylmalate dehydratase large subunit: Kvar_4305.

## Modules complete in this genome
Valine/isoleucine biosynthesis, pyruvate => valine / 2-oxobutanoate => isoleucine (M00019)
Ornithine biosynthesis, glutamate => ornithine (M00028)
Citrate cycle, first carbon oxidation, oxaloacetate => 2-oxoglutarate (M00010)
Citrate cycle, second carbon oxidation, 2-oxoglutarate => oxaloacetate (M00011)
Leucine biosynthesis, 2-oxoisovalerate => 2-oxoisocaproate (M00432)
Pyruvate oxidation, pyruvate => acetyl-CoA (M00307)
